AGORA2 Streptococcus agalactiae MRI Z1 215: Nucleotide salvage pathway
Organism: Streptococcus agalactiae MRI Z1 215
4 reactions and 8 genes.

1. Adenine Phosphoribosyltransferase, EC 2.4.2.7, 2.4.2.8
   Adenine + 5-Phospho-alpha-D-ribose 1-diphosphate → AMP + Diphosphate  (cytosol)
   Genes: SAG0163_RS117705 or QOR44_RS06015

2. Guanine Phosphoribosyltransferase, EC 2.4.2.22, 2.4.2.7, 2.4.2.8
   Guanine + 5-Phospho-alpha-D-ribose 1-diphosphate → GMP + Diphosphate  (cytosol)
   Genes: hpt or SAG0163_RS121280

3. Hypoxanthine Phosphoribosyltransferase (Hypoxanthine), EC 2.4.2.8
   Hypoxanthine + 5-Phospho-alpha-D-ribose 1-diphosphate → IMP + Diphosphate  (cytosol)
   Genes: SAG0163_RS121280 or hpt

4. uracil phosphoribosyltransferase, EC 2.4.2.9
   5-Phospho-alpha-D-ribose 1-diphosphate + uracil → Diphosphate + UMP  (cytosol)
   Genes: SAG0163_RS115020 and (SAG0163_RS115020 or SAG0163_RS116000 or QOR44_RS02145 or upp)